One subsystem of ecModel_batch (SysBioChalmers/EnzymeConstrained_humanModels), a genome-scale metabolic model of Homo sapiens: 21240 reactions and 2308 genes (part 2 of 103).
The model file names no subsystems; reactions are grouped by the subsystem or pathway that their identifiers have in BiGG, VMH, KEGG or MetaCyc, so a group may be only a fragment of its pathway.

reaction | equation | compartment | EC | gene rule | PMID
(No1) | 1.55183e-06 prot_O43488 [extracellular] + pmet_HMR_8509 [cytosol] => NADP+ [cytosol] + propane-1,2-diol [cytosol] | several | - | AKR7A2 | -
(No2) | 1.9425e-06 prot_P15121 [extracellular] + pmet_HMR_8509 [cytosol] => NADP+ [cytosol] + propane-1,2-diol [cytosol] | several | - | AKR1B1 | -
(No3) | 2.02758e-05 prot_P14550 [extracellular] + pmet_HMR_8509 [cytosol] => NADP+ [cytosol] + propane-1,2-diol [cytosol] | several | - | AKR1A1 | -
(No1) | 1.59642e-07 prot_Q16775 [extracellular] + pmet_HMR_8511 [mitochondria] => D-lactate [mitochondria] + GSH [mitochondria] | several | - | HAGH | -
(No2) | 1.59642e-07 prot_Q6PII5 [extracellular] + pmet_HMR_8511 [mitochondria] => D-lactate [mitochondria] + GSH [mitochondria] | several | - | HAGHL | -
(No1) | 0.00238027 prot_Q86WU2 [extracellular] + pmet_HMR_8514 [mitochondria] => 2 ferrocytochrome C [mitochondria] + 2 H+ [cytosol] + pyruvate [cytosol] | several | - | LDHD | -
(No2) | 0.00238027 prot_Q6P9G0 [extracellular] + pmet_HMR_8514 [mitochondria] => 2 ferrocytochrome C [mitochondria] + 2 H+ [cytosol] + pyruvate [cytosol] | several | - | CYB5D1 | -
(No1) | 2.95508e-08 prot_Q9H6R3 [extracellular] + pmet_HMR_0153 [cytosol] => ATP [cytosol] + CoA [cytosol] + propanoate [cytosol] | several | - | ACSS3 | -
(No2) | 2.95508e-08 prot_Q9NR19 [extracellular] + pmet_HMR_0153 [cytosol] => ATP [cytosol] + CoA [cytosol] + propanoate [cytosol] | several | - | ACSS2 | -
(No3) | 2.95508e-08 prot_Q9NUB1 [extracellular] + pmet_HMR_0153 [cytosol] => ATP [cytosol] + CoA [cytosol] + propanoate [cytosol] | several | - | ACSS1 | -
(No1) | pmet_HMR_3212 [mitochondria] + 2.86369e-08 prot_Q6JQN1 [extracellular] => acrylyl-CoA [mitochondria] + FADH2 [mitochondria] | several | - | ACAD10 | -
(No2) | pmet_HMR_3212 [mitochondria] + 1.44676e-05 prot_P11310 [extracellular] => acrylyl-CoA [mitochondria] + FADH2 [mitochondria] | several | - | ACADM | -
(No3) | pmet_HMR_3212 [mitochondria] + 6.82501e-06 prot_P16219 [extracellular] => acrylyl-CoA [mitochondria] + FADH2 [mitochondria] | several | - | ACADS | -
(No4) | pmet_HMR_3212 [mitochondria] + 2.86369e-08 prot_Q9UKU7 [extracellular] => acrylyl-CoA [mitochondria] + FADH2 [mitochondria] | several | - | ACAD8 | -
(No5) | pmet_HMR_3212 [mitochondria] + 2.86369e-08 prot_Q9H845 [extracellular] => acrylyl-CoA [mitochondria] + FADH2 [mitochondria] | several | - | ACAD9 | -
(No6) | pmet_HMR_3212 [mitochondria] + 6.82501e-06 prot_P45954 [extracellular] => acrylyl-CoA [mitochondria] + FADH2 [mitochondria] | several | - | ACADSB | -
(No1) | 2.95508e-08 prot_Q9H6R3 [extracellular] + pmet_HMR_3797 [mitochondria] => ATP [mitochondria] + CoA [mitochondria] + propanoate [mitochondria] | several | - | ACSS3 | -
(No2) | 2.95508e-08 prot_Q9NR19 [extracellular] + pmet_HMR_3797 [mitochondria] => ATP [mitochondria] + CoA [mitochondria] + propanoate [mitochondria] | several | - | ACSS2 | -
(No3) | 2.95508e-08 prot_Q9NUB1 [extracellular] + pmet_HMR_3797 [mitochondria] => ATP [mitochondria] + CoA [mitochondria] + propanoate [mitochondria] | several | - | ACSS1 | -
(No1) | 2.95508e-08 prot_Q9H6R3 [extracellular] + pmet_HMR_4331 [cytosol] => CoA [cytosol] + propinol adenylate [cytosol] | several | - | ACSS3 | -
(No2) | 2.95508e-08 prot_Q9NR19 [extracellular] + pmet_HMR_4331 [cytosol] => CoA [cytosol] + propinol adenylate [cytosol] | several | - | ACSS2 | -
(No3) | 2.95508e-08 prot_Q9NUB1 [extracellular] + pmet_HMR_4331 [cytosol] => CoA [cytosol] + propinol adenylate [cytosol] | several | - | ACSS1 | -
(No1) | 2.76121e-06 prot_Q9H6R3 [extracellular] + pmet_HMR_4459 [cytosol] => PPi [cytosol] + propinol adenylate [cytosol] | several | - | ACSS3 | -
(No2) | 2.76121e-06 prot_Q9NR19 [extracellular] + pmet_HMR_4459 [cytosol] => PPi [cytosol] + propinol adenylate [cytosol] | several | - | ACSS2 | -
(No3) | 2.76121e-06 prot_Q9NUB1 [extracellular] + pmet_HMR_4459 [cytosol] => PPi [cytosol] + propinol adenylate [cytosol] | several | - | ACSS1 | -
(No1) | 2.76121e-06 prot_Q9H6R3 [extracellular] + pmet_HMR_4460 [mitochondria] => PPi [mitochondria] + propinol adenylate [mitochondria] | several | - | ACSS3 | -
(No2) | 2.76121e-06 prot_Q9NR19 [extracellular] + pmet_HMR_4460 [mitochondria] => PPi [mitochondria] + propinol adenylate [mitochondria] | several | - | ACSS2 | -
(No3) | 2.76121e-06 prot_Q9NUB1 [extracellular] + pmet_HMR_4460 [mitochondria] => PPi [mitochondria] + propinol adenylate [mitochondria] | several | - | ACSS1 | -
(No1) | pmet_HMR_9804 [mitochondria] + 1.10668e-06 prot_Q9BPX1 [extracellular] => H+ [mitochondria] + NADPH [mitochondria] + 3-oxopropionyl-CoA [mitochondria] | several | - | HSD17B14 | -
(No2) | pmet_HMR_9804 [mitochondria] + 0.0015753 prot_Q9H2F3 [extracellular] => H+ [mitochondria] + NADPH [mitochondria] + 3-oxopropionyl-CoA [mitochondria] | several | - | HSD3B7 | -
(No3) | pmet_HMR_9804 [mitochondria] + 1.10668e-06 prot_Q13268 [extracellular] => H+ [mitochondria] + NADPH [mitochondria] + 3-oxopropionyl-CoA [mitochondria] | several | - | DHRS2 | -
(No4) | pmet_HMR_9804 [mitochondria] + 1.10668e-06 prot_Q9BUP3 [extracellular] => H+ [mitochondria] + NADPH [mitochondria] + 3-oxopropionyl-CoA [mitochondria] | several | - | HTATIP2 | -
(No5) | pmet_HMR_9804 [mitochondria] + 0.154321 prot_Q8IZV5 [extracellular] => H+ [mitochondria] + NADPH [mitochondria] + 3-oxopropionyl-CoA [mitochondria] | several | - | RDH10 | -
(No6) | pmet_HMR_9804 [mitochondria] + 1.10668e-06 prot_Q5I0G3 [extracellular] => H+ [mitochondria] + NADPH [mitochondria] + 3-oxopropionyl-CoA [mitochondria] | several | - | MDH1B | -
(No7) | pmet_HMR_9804 [mitochondria] + 1.10668e-06 prot_Q96NR8 [extracellular] => H+ [mitochondria] + NADPH [mitochondria] + 3-oxopropionyl-CoA [mitochondria] | several | - | RDH12 | -
(No8) | pmet_HMR_9804 [mitochondria] + 1.10668e-06 prot_Q8N4T8 [extracellular] => H+ [mitochondria] + NADPH [mitochondria] + 3-oxopropionyl-CoA [mitochondria] | several | - | CBR4 | -
(No9) | pmet_HMR_9804 [mitochondria] + 1.10668e-06 prot_Q13363 [extracellular] => H+ [mitochondria] + NADPH [mitochondria] + 3-oxopropionyl-CoA [mitochondria] | several | - | CTBP1 | -
(No10) | pmet_HMR_9804 [mitochondria] + 1.10668e-06 prot_Q8NBN7 [extracellular] => H+ [mitochondria] + NADPH [mitochondria] + 3-oxopropionyl-CoA [mitochondria] | several | - | RDH13 | -
(No11) | pmet_HMR_9804 [mitochondria] + 0.000548246 prot_Q9BUT1 [extracellular] => H+ [mitochondria] + NADPH [mitochondria] + 3-oxopropionyl-CoA [mitochondria] | several | - | BDH2 | -
(No12) | pmet_HMR_9804 [mitochondria] + 1.10668e-06 prot_Q7Z5J1 [extracellular] => H+ [mitochondria] + NADPH [mitochondria] + 3-oxopropionyl-CoA [mitochondria] | several | - | HSD11B1L | -
(No13) | pmet_HMR_9804 [mitochondria] + 1.10668e-06 prot_Q8NEX9 [extracellular] => H+ [mitochondria] + NADPH [mitochondria] + 3-oxopropionyl-CoA [mitochondria] | several | - | SDR9C7 | -
(No14) | pmet_HMR_9804 [mitochondria] + 0.0138889 prot_Q8N3Y7 [extracellular] => H+ [mitochondria] + NADPH [mitochondria] + 3-oxopropionyl-CoA [mitochondria] | several | - | SDR16C5 | -
(No15) | pmet_HMR_9804 [mitochondria] + 1.10668e-06 prot_P80365 [extracellular] => H+ [mitochondria] + NADPH [mitochondria] + 3-oxopropionyl-CoA [mitochondria] | several | - | HSD11B2 | -
(No16) | pmet_HMR_9804 [mitochondria] + 1.10668e-06 prot_A6NKP2 [extracellular] => H+ [mitochondria] + NADPH [mitochondria] + 3-oxopropionyl-CoA [mitochondria] | several | - | SDR42E2 | -
(No17) | pmet_HMR_9804 [mitochondria] + 1.10668e-06 prot_Q8WUS8 [extracellular] => H+ [mitochondria] + NADPH [mitochondria] + 3-oxopropionyl-CoA [mitochondria] | several | - | SDR42E1 | -
(No18) | pmet_HMR_9804 [mitochondria] + 0.000182749 prot_Q04828 [extracellular] => H+ [mitochondria] + NADPH [mitochondria] + 3-oxopropionyl-CoA [mitochondria] | several | - | AKR1C1 | -
(No19) | 9.812e-07 prot_P11766 [extracellular] + pmet_HMR_9804 [mitochondria] => H+ [mitochondria] + NADPH [mitochondria] + 3-oxopropionyl-CoA [mitochondria] | several | - | ADH5 | -
(No20) | 1.10668e-06 prot_O60218 [extracellular] + pmet_HMR_9804 [mitochondria] => H+ [mitochondria] + NADPH [mitochondria] + 3-oxopropionyl-CoA [mitochondria] | several | - | AKR1B10 | -
(No21) | pmet_HMR_9804 [mitochondria] + 4.78927e-05 prot_Q8NBQ5 [extracellular] => H+ [mitochondria] + NADPH [mitochondria] + 3-oxopropionyl-CoA [mitochondria] | several | - | HSD17B11 | -
(No22) | pmet_HMR_9804 [mitochondria] + 1.10668e-06 prot_P17516 [extracellular] => H+ [mitochondria] + NADPH [mitochondria] + 3-oxopropionyl-CoA [mitochondria] | several | - | AKR1C4 | -
(No23) | pmet_HMR_9804 [mitochondria] + 4.78927e-05 prot_Q92506 [extracellular] => H+ [mitochondria] + NADPH [mitochondria] + 3-oxopropionyl-CoA [mitochondria] | several | - | HSD17B8 | -
(No24) | pmet_HMR_9804 [mitochondria] + 4.78927e-05 prot_C9JRZ8 [extracellular] => H+ [mitochondria] + NADPH [mitochondria] + 3-oxopropionyl-CoA [mitochondria] | several | - | AKR1B15 | -
(No25) | pmet_HMR_9804 [mitochondria] + 1.10668e-06 prot_Q9HBH5 [extracellular] => H+ [mitochondria] + NADPH [mitochondria] + 3-oxopropionyl-CoA [mitochondria] | several | - | RDH14 | -
(No1) | 2.86369e-08 prot_Q6JQN1 [extracellular] + pmet_HMR_3163 [mitochondria] => crotonyl-CoA [mitochondria] + FADH2 [mitochondria] | several | - | ACAD10 | -
(No2) | 1.44676e-05 prot_P11310 [extracellular] + pmet_HMR_3163 [mitochondria] => crotonyl-CoA [mitochondria] + FADH2 [mitochondria] | several | - | ACADM | -
(No3) | 1.33547e-05 prot_P16219 [extracellular] + pmet_HMR_3163 [mitochondria] => crotonyl-CoA [mitochondria] + FADH2 [mitochondria] | several | - | ACADS | -
(No4) | 2.86369e-08 prot_Q9UKU7 [extracellular] + pmet_HMR_3163 [mitochondria] => crotonyl-CoA [mitochondria] + FADH2 [mitochondria] | several | - | ACAD8 | -
(No5) | 2.86369e-08 prot_Q9H845 [extracellular] + pmet_HMR_3163 [mitochondria] => crotonyl-CoA [mitochondria] + FADH2 [mitochondria] | several | - | ACAD9 | -
(No6) | 1.33547e-05 prot_P45954 [extracellular] + pmet_HMR_3163 [mitochondria] => crotonyl-CoA [mitochondria] + FADH2 [mitochondria] | several | - | ACADSB | -
(No1) | pmet_HMR_4461 [mitochondria] + 2.00997e-07 prot_Q02338 [extracellular] => acetoacetate [mitochondria] + H+ [mitochondria] + NADH [mitochondria] | several | - | BDH1 | -
(No2) | 2.00997e-07 prot_Q9BUT1 [extracellular] + pmet_HMR_4461 [mitochondria] => acetoacetate [mitochondria] + H+ [mitochondria] + NADH [mitochondria] | several | - | BDH2 | -
(No1) | pmet_HMR_4604 [peroxisome] + 0.00666134 prot_Q01581 [extracellular] => CoA [peroxisome] + HMG-CoA [peroxisome] | several | - | HMGCS1 | -
(No2) | pmet_HMR_4604 [peroxisome] + 0.00666134 prot_P54868 [extracellular] => CoA [peroxisome] + HMG-CoA [peroxisome] | several | - | HMGCS2 | -
(No1) | 4.62963e-06 prot_P07195 [extracellular] + pmet_HMR_5351 [cytosol] => 2-oxobutyrate [cytosol] + H+ [cytosol] + NADH [cytosol] | several | - | LDHB | -
(No2) | 4.62963e-06 prot_Q8IX04 [extracellular] + pmet_HMR_5351 [cytosol] => 2-oxobutyrate [cytosol] + H+ [cytosol] + NADH [cytosol] | several | - | UEVLD | -
(No3) | 4.62963e-06 prot_P07864 [extracellular] + pmet_HMR_5351 [cytosol] => 2-oxobutyrate [cytosol] + H+ [cytosol] + NADH [cytosol] | several | - | LDHC | -
(No4) | 4.62963e-06 prot_Q6ZMR3 [extracellular] + pmet_HMR_5351 [cytosol] => 2-oxobutyrate [cytosol] + H+ [cytosol] + NADH [cytosol] | several | - | LDHAL6A | -
(No5) | 4.62963e-06 prot_Q9BYZ2 [extracellular] + pmet_HMR_5351 [cytosol] => 2-oxobutyrate [cytosol] + H+ [cytosol] + NADH [cytosol] | several | - | LDHAL6B | -
(No1) | pmet_HMR_4052 [cytosol] + 0.000420875 prot_P11908 [extracellular] => AMP [cytosol] + PRPP [cytosol] | several | - | PRPS2 | -
(No2) | pmet_HMR_4052 [cytosol] + 0.000420875 prot_P60891 [extracellular] => AMP [cytosol] + PRPP [cytosol] | several | - | PRPS1 | -
(No3) | pmet_HMR_4052 [cytosol] + 0.000420875 prot_P21108 [extracellular] => AMP [cytosol] + PRPP [cytosol] | several | - | PRPS1L1 | -
(No1) | pmet_HMR_4350 [cytosol] + 2.67094e-05 prot_Q9NXR7 [extracellular] => ATP [cytosol] + ribose [cytosol] | several | - | BABAM2 | -
(No2) | 2.67094e-05 prot_Q9H477 [extracellular] + pmet_HMR_4350 [cytosol] => ATP [cytosol] + ribose [cytosol] | several | - | RBKS | -
(No1) | 1.67508e-07 prot_P36871 [extracellular] + pmet_HMR_4354 [cytosol] => ribose-5-phosphate [cytosol] | several | - | PGM1 | -
(No2) | 1.67508e-07 prot_Q96G03 [extracellular] + pmet_HMR_4354 [cytosol] => ribose-5-phosphate [cytosol] | several | - | PGM2 | -
(No1) | pmet_HMR_4404 [cytosol] + 1.19327e-05 prot_P51854 [extracellular] => fructose-6-phosphate [cytosol] + GAP [cytosol] | several | - | TKTL1 | -
(No2) | pmet_HMR_4404 [cytosol] + 1.19327e-05 prot_Q9H0I9 [extracellular] => fructose-6-phosphate [cytosol] + GAP [cytosol] | several | - | TKTL2 | -
(No3) | pmet_HMR_4404 [cytosol] + 1.19327e-05 prot_P29401 [extracellular] => fructose-6-phosphate [cytosol] + GAP [cytosol] | several | - | TKT | -
(No1) | pmet_HMR_4476 [cytosol] + 4.93827e-06 prot_P21673 [extracellular] => ATP [cytosol] + D-gluconic acid [cytosol] | several | - | SAT1 | -
(No2) | pmet_HMR_4476 [cytosol] + 4.93827e-06 prot_Q96F10 [extracellular] => ATP [cytosol] + D-gluconic acid [cytosol] | several | - | SAT2 | -
(No1) | 1.19327e-05 prot_P51854 [extracellular] + pmet_HMR_4501 [cytosol] => GAP [cytosol] + sedoheptulose-7-phosphate [cytosol] | several | - | TKTL1 | -
(No2) | 1.19327e-05 prot_Q9H0I9 [extracellular] + pmet_HMR_4501 [cytosol] => GAP [cytosol] + sedoheptulose-7-phosphate [cytosol] | several | - | TKTL2 | -
(No3) | 1.19327e-05 prot_P29401 [extracellular] + pmet_HMR_4501 [cytosol] => GAP [cytosol] + sedoheptulose-7-phosphate [cytosol] | several | - | TKT | -
(No1) | 7.78089e-07 prot_Q01813 [extracellular] + pmet_HMR_4567 [cytosol] => ATP [cytosol] + sedoheptulose-7-phosphate [cytosol] | several | - | PFKP | -
(No2) | 7.78089e-07 prot_P17858 [extracellular] + pmet_HMR_4567 [cytosol] => ATP [cytosol] + sedoheptulose-7-phosphate [cytosol] | several | - | PFKL | -
(No3) | 7.78089e-07 prot_P08237 [extracellular] + pmet_HMR_4567 [cytosol] => ATP [cytosol] + sedoheptulose-7-phosphate [cytosol] | several | - | PFKM | -
(No1) | 7.78089e-07 prot_Q01813 [extracellular] + pmet_HMR_4568 [cytosol] => sedoheptulose-7-phosphate [cytosol] + UTP [cytosol] | several | - | PFKP | -
(No2) | 7.78089e-07 prot_P17858 [extracellular] + pmet_HMR_4568 [cytosol] => sedoheptulose-7-phosphate [cytosol] + UTP [cytosol] | several | - | PFKL | -
(No3) | 7.78089e-07 prot_P08237 [extracellular] + pmet_HMR_4568 [cytosol] => sedoheptulose-7-phosphate [cytosol] + UTP [cytosol] | several | - | PFKM | -
(No1) | pmet_HMR_4623 [endoplasmic reticulum] + 1.81808e-07 prot_O95479 [extracellular] => 6-phospho-D-gluconate [endoplasmic reticulum] | several | - | H6PD | -
(No2) | pmet_HMR_4623 [endoplasmic reticulum] + 1.81808e-07 prot_O95336 [extracellular] => 6-phospho-D-gluconate [endoplasmic reticulum] | several | - | PGLS | -
(No1) | 1.81808e-07 prot_O95479 [extracellular] + pmet_HMR_4625 [cytosol] => 6-phospho-D-gluconate [cytosol] | several | - | H6PD | -
(No2) | 1.81808e-07 prot_O95336 [extracellular] + pmet_HMR_4625 [cytosol] => 6-phospho-D-gluconate [cytosol] | several | - | PGLS | -
(No1) | 1.67508e-07 prot_Q96G03 [extracellular] + pmet_HMR_4710 [cytosol] => 2-deoxy-D-ribose-5-phosphate [cytosol] | several | - | PGM2 | -
(No2) | pmet_HMR_4710 [cytosol] + 1.67508e-07 prot_Q9HBF5 [extracellular] => 2-deoxy-D-ribose-5-phosphate [cytosol] | several | - | ST20 | -
(No1) | 5.24109e-06 prot_P43353 [extracellular] + pmet_HMR_4841 [cytosol] => NAD+ [cytosol] + ribitol [cytosol] | several | - | ALDH3B1 | -
(No2) | 5.24109e-06 prot_P30838 [extracellular] + pmet_HMR_4841 [cytosol] => NAD+ [cytosol] + ribitol [cytosol] | several | - | ALDH3A1 | -
(No3) | 5.24109e-06 prot_P48448 [extracellular] + pmet_HMR_4841 [cytosol] => NAD+ [cytosol] + ribitol [cytosol] | several | - | ALDH3B2 | -
(No4) | 5.24109e-06 prot_P47895 [extracellular] + pmet_HMR_4841 [cytosol] => NAD+ [cytosol] + ribitol [cytosol] | several | - | ALDH1A3 | -
(No1) | 2.83447e-05 prot_Q9NXR7 [extracellular] + pmet_HMR_8074 [cytosol] => 2-deoxy-D-ribose-5-phosphate [cytosol] + ADP [cytosol] | several | - | BABAM2 | -
(No2) | 2.83447e-05 prot_Q9H477 [extracellular] + pmet_HMR_8074 [cytosol] => 2-deoxy-D-ribose-5-phosphate [cytosol] + ADP [cytosol] | several | - | RBKS | -
(No1) | 1.81808e-07 prot_O95479 [extracellular] + pmet_HMR_8653 [endoplasmic reticulum] => glucose-6-phosphate [endoplasmic reticulum] + NAD+ [endoplasmic reticulum] | several | - | H6PD | -
(No2) | 1.81808e-07 prot_O95336 [extracellular] + pmet_HMR_8653 [endoplasmic reticulum] => glucose-6-phosphate [endoplasmic reticulum] + NAD+ [endoplasmic reticulum] | several | - | PGLS | -
(No1) | pmet_HMR_3998 [cytosol] + 0.00289352 prot_Q9Y5L3 [extracellular] => AMP [cytosol] + Pi [cytosol] | several | - | ENTPD2 | -
(No2) | pmet_HMR_3998 [cytosol] + 3.5935e-06 prot_P49961 [extracellular] => AMP [cytosol] + Pi [cytosol] | several | - | ENTPD1 | -
(No3) | pmet_HMR_3998 [cytosol] + 3.5935e-06 prot_O75355 [extracellular] => AMP [cytosol] + Pi [cytosol] | several | - | ENTPD3 | -
(No4) | pmet_HMR_3998 [cytosol] + 1.16713e-06 prot_Q8WVQ1 [extracellular] => AMP [cytosol] + Pi [cytosol] | several | - | CANT1 | -
(No5) | pmet_HMR_3998 [cytosol] + 1.16713e-06 prot_O75356 [extracellular] => AMP [cytosol] + Pi [cytosol] | several | - | ENTPD5 | -
(No6) | pmet_HMR_3998 [cytosol] + 3.5935e-06 prot_Q5MY95 [extracellular] => AMP [cytosol] + Pi [cytosol] | several | - | ENTPD8 | -
(No7) | pmet_HMR_3998 [cytosol] + 1.16713e-06 prot_Q9Y227 [extracellular] => AMP [cytosol] + Pi [cytosol] | several | - | ENTPD4 | -
(No8) | pmet_HMR_3998 [cytosol] + 1.16713e-06 prot_O75354 [extracellular] => AMP [cytosol] + Pi [cytosol] | several | - | ENTPD6 | -
(No1) | pmet_HMR_4000 [cytosol] + 9.67867e-06 prot_Q02153 [extracellular] => cAMP [cytosol] + PPi [cytosol] | several | - | GUCY1B1 | -
(No2) | pmet_HMR_4000 [cytosol] + 9.67867e-06 prot_P25092 [extracellular] => cAMP [cytosol] + PPi [cytosol] | several | - | GUCY2C | -
(No3) | pmet_HMR_4000 [cytosol] + 8.16993e-06 prot_Q08462 [extracellular] => cAMP [cytosol] + PPi [cytosol] | several | - | ADCY2 | -
(No4) | pmet_HMR_4000 [cytosol] + 8.16993e-06 prot_P51828 [extracellular] => cAMP [cytosol] + PPi [cytosol] | several | - | ADCY7 | -
(No5) | pmet_HMR_4000 [cytosol] + 8.16993e-06 prot_Q8NFM4 [extracellular] => cAMP [cytosol] + PPi [cytosol] | several | - | ADCY4 | -
(No6) | pmet_HMR_4000 [cytosol] + 9.67867e-06 prot_Q02846 [extracellular] => cAMP [cytosol] + PPi [cytosol] | several | - | GUCY2D | -
(No7) | pmet_HMR_4000 [cytosol] + 8.16993e-06 prot_O60266 [extracellular] => cAMP [cytosol] + PPi [cytosol] | several | - | ADCY3 | -
(No8) | pmet_HMR_4000 [cytosol] + 9.67867e-06 prot_P33402 [extracellular] => cAMP [cytosol] + PPi [cytosol] | several | - | GUCY1A2 | -
(No9) | pmet_HMR_4000 [cytosol] + 8.16993e-06 prot_P40145 [extracellular] => cAMP [cytosol] + PPi [cytosol] | several | - | ADCY8 | -
(No10) | pmet_HMR_4000 [cytosol] + 9.67867e-06 prot_P20594 [extracellular] => cAMP [cytosol] + PPi [cytosol] | several | - | NPR2 | -
(No11) | pmet_HMR_4000 [cytosol] + 8.16993e-06 prot_O60503 [extracellular] => cAMP [cytosol] + PPi [cytosol] | several | - | ADCY9 | -
(No12) | pmet_HMR_4000 [cytosol] + 9.67867e-06 prot_Q02108 [extracellular] => cAMP [cytosol] + PPi [cytosol] | several | - | GUCY1A1 | -
(No13) | pmet_HMR_4000 [cytosol] + 8.16993e-06 prot_Q08828 [extracellular] => cAMP [cytosol] + PPi [cytosol] | several | - | ADCY1 | -
(No14) | pmet_HMR_4000 [cytosol] + 9.67867e-06 prot_P16066 [extracellular] => cAMP [cytosol] + PPi [cytosol] | several | - | NPR1 | -
(No15) | pmet_HMR_4000 [cytosol] + 8.16993e-06 prot_O95622 [extracellular] => cAMP [cytosol] + PPi [cytosol] | several | - | ADCY5 | -
(No16) | pmet_HMR_4000 [cytosol] + 8.16993e-06 prot_O43306 [extracellular] => cAMP [cytosol] + PPi [cytosol] | several | - | ADCY6 | -
(No1) | pmet_HMR_4002 [cytosol] + 7.09522e-07 prot_P54819 [extracellular] => AMP [cytosol] + ATP [cytosol] | several | - | AK2 | -
(No2) | pmet_HMR_4002 [cytosol] + 7.09522e-07 prot_Q9Y3D8 [extracellular] => AMP [cytosol] + ATP [cytosol] | several | - | AK6 | -
(No3) | pmet_HMR_4002 [cytosol] + 7.09522e-07 prot_P00568 [extracellular] => AMP [cytosol] + ATP [cytosol] | several | - | AK1 | -
(No4) | pmet_HMR_4002 [cytosol] + 7.09522e-07 prot_Q96M32 [extracellular] => AMP [cytosol] + ATP [cytosol] | several | - | AK7 | -
(No5) | pmet_HMR_4002 [cytosol] + 2.37417e-06 prot_Q9UIJ7 [extracellular] => AMP [cytosol] + ATP [cytosol] | several | - | AK3 | -
(No6) | pmet_HMR_4002 [cytosol] + 7.09522e-07 prot_Q9Y6K8 [extracellular] => AMP [cytosol] + ATP [cytosol] | several | - | AK5 | -
(No7) | pmet_HMR_4002 [cytosol] + 5.55556e-07 prot_Q5TCS8 [extracellular] => AMP [cytosol] + ATP [cytosol] | several | - | AK9 | -
(No8) | pmet_HMR_4002 [cytosol] + 1.98413e-07 prot_P27144 [extracellular] => AMP [cytosol] + ATP [cytosol] | several | - | AK4 | -
(No9) | pmet_HMR_4002 [cytosol] + 7.09522e-07 prot_Q96MA6 [extracellular] => AMP [cytosol] + ATP [cytosol] | several | - | AK8 | -
(No1) | 7.09522e-07 prot_P54819 [extracellular] + pmet_HMR_4004 [mitochondria] => AMP [mitochondria] + ATP [mitochondria] | several | - | AK2 | -
(No2) | 7.09522e-07 prot_Q9Y3D8 [extracellular] + pmet_HMR_4004 [mitochondria] => AMP [mitochondria] + ATP [mitochondria] | several | - | AK6 | -
(No3) | 7.09522e-07 prot_P00568 [extracellular] + pmet_HMR_4004 [mitochondria] => AMP [mitochondria] + ATP [mitochondria] | several | - | AK1 | -
(No4) | 7.09522e-07 prot_Q96M32 [extracellular] + pmet_HMR_4004 [mitochondria] => AMP [mitochondria] + ATP [mitochondria] | several | - | AK7 | -
(No5) | 2.37417e-06 prot_Q9UIJ7 [extracellular] + pmet_HMR_4004 [mitochondria] => AMP [mitochondria] + ATP [mitochondria] | several | - | AK3 | -
(No6) | 7.09522e-07 prot_Q9Y6K8 [extracellular] + pmet_HMR_4004 [mitochondria] => AMP [mitochondria] + ATP [mitochondria] | several | - | AK5 | -
(No7) | 5.55556e-07 prot_Q5TCS8 [extracellular] + pmet_HMR_4004 [mitochondria] => AMP [mitochondria] + ATP [mitochondria] | several | - | AK9 | -
(No8) | 1.98413e-07 prot_P27144 [extracellular] + pmet_HMR_4004 [mitochondria] => AMP [mitochondria] + ATP [mitochondria] | several | - | AK4 | -
(No9) | 7.09522e-07 prot_Q96MA6 [extracellular] + pmet_HMR_4004 [mitochondria] => AMP [mitochondria] + ATP [mitochondria] | several | - | AK8 | -
(No1) | pmet_HMR_4010 [cytosol] + 5.55556e-06 prot_P15309 [extracellular] => adenosine [cytosol] + Pi [cytosol] | several | - | ACP3 | -
(No2) | pmet_HMR_4010 [cytosol] + 9.61169e-07 prot_P49902 [extracellular] => adenosine [cytosol] + Pi [cytosol] | several | - | NT5C2 | -
(No3) | pmet_HMR_4010 [cytosol] + 9.61169e-07 prot_Q9BXI3 [extracellular] => adenosine [cytosol] + Pi [cytosol] | several | - | NT5C1A | -
(No4) | pmet_HMR_4010 [cytosol] + 9.61169e-07 prot_Q9H0P0 [extracellular] => adenosine [cytosol] + Pi [cytosol] | several | - | NT5C3A | -
(No5) | pmet_HMR_4010 [cytosol] + 5.55556e-06 prot_Q8TCD5 [extracellular] => adenosine [cytosol] + Pi [cytosol] | several | - | NT5C | -
(No6) | pmet_HMR_4010 [cytosol] + 9.61169e-07 prot_P21589 [extracellular] => adenosine [cytosol] + Pi [cytosol] | several | - | NT5E | -
(No7) | pmet_HMR_4010 [cytosol] + 9.61169e-07 prot_Q969T7 [extracellular] => adenosine [cytosol] + Pi [cytosol] | several | - | NT5C3B | -
(No8) | pmet_HMR_4010 [cytosol] + 5.55556e-06 prot_Q9NYW8 [extracellular] => adenosine [cytosol] + Pi [cytosol] | several | - | RBAK | -
(No9) | pmet_HMR_4010 [cytosol] + 9.61169e-07 prot_Q96P26 [extracellular] => adenosine [cytosol] + Pi [cytosol] | several | - | NT5C1B | -
(No10) | pmet_HMR_4010 [cytosol] + 5.55556e-06 prot_Q9NPB1 [extracellular] => adenosine [cytosol] + Pi [cytosol] | several | - | NT5M | -
(No1) | 5.55556e-06 prot_P15309 [extracellular] + pmet_HMR_4082 [mitochondria] => adenosine [mitochondria] + Pi [mitochondria] | several | - | ACP3 | -
(No2) | 9.61169e-07 prot_P49902 [extracellular] + pmet_HMR_4082 [mitochondria] => adenosine [mitochondria] + Pi [mitochondria] | several | - | NT5C2 | -
(No3) | 9.61169e-07 prot_Q9BXI3 [extracellular] + pmet_HMR_4082 [mitochondria] => adenosine [mitochondria] + Pi [mitochondria] | several | - | NT5C1A | -
(No4) | 9.61169e-07 prot_Q9H0P0 [extracellular] + pmet_HMR_4082 [mitochondria] => adenosine [mitochondria] + Pi [mitochondria] | several | - | NT5C3A | -
(No5) | 5.55556e-06 prot_Q8TCD5 [extracellular] + pmet_HMR_4082 [mitochondria] => adenosine [mitochondria] + Pi [mitochondria] | several | - | NT5C | -
(No6) | 9.61169e-07 prot_P21589 [extracellular] + pmet_HMR_4082 [mitochondria] => adenosine [mitochondria] + Pi [mitochondria] | several | - | NT5E | -
(No7) | 9.61169e-07 prot_Q969T7 [extracellular] + pmet_HMR_4082 [mitochondria] => adenosine [mitochondria] + Pi [mitochondria] | several | - | NT5C3B | -
(No8) | 5.55556e-06 prot_Q9NYW8 [extracellular] + pmet_HMR_4082 [mitochondria] => adenosine [mitochondria] + Pi [mitochondria] | several | - | RBAK | -
(No9) | 9.61169e-07 prot_Q96P26 [extracellular] + pmet_HMR_4082 [mitochondria] => adenosine [mitochondria] + Pi [mitochondria] | several | - | NT5C1B | -
(No10) | 5.55556e-06 prot_Q9NPB1 [extracellular] + pmet_HMR_4082 [mitochondria] => adenosine [mitochondria] + Pi [mitochondria] | several | - | NT5M | -
(No1) | pmet_HMR_4012 [cytosol] + 0.000555556 prot_P55263 [extracellular] => ADP [cytosol] + AMP [cytosol] | several | - | ADK | -
(No2) | pmet_HMR_4012 [cytosol] + 0.000694444 prot_P27707 [extracellular] => ADP [cytosol] + AMP [cytosol] | several | - | DCK | -
(No1) | pmet_HMR_4014 [cytosol] + 4.14594e-05 prot_P27815 [extracellular] => AMP [cytosol] | several | - | PDE4A | -
(No2) | pmet_HMR_4014 [cytosol] + 4.14594e-05 prot_O60658 [extracellular] => AMP [cytosol] | several | - | PDE8A | -
(No3) | pmet_HMR_4014 [cytosol] + 4.14594e-05 prot_Q08493 [extracellular] => AMP [cytosol] | several | - | PDE4C | -
(No4) | pmet_HMR_4014 [cytosol] + 4.89908e-07 prot_Q9Y233 [extracellular] => AMP [cytosol] | several | - | ENSG00000112541 | -
(No5) | pmet_HMR_4014 [cytosol] + 4.14594e-05 prot_O95263 [extracellular] => AMP [cytosol] | several | - | PDE8B | -
(No6) | pmet_HMR_4014 [cytosol] + 4.89908e-07 prot_P54750 [extracellular] => AMP [cytosol] | several | - | PDE1A | -
(No7) | pmet_HMR_4014 [cytosol] + 4.89908e-07 prot_Q01064 [extracellular] => AMP [cytosol] | several | - | PDE1B | -
(No8) | pmet_HMR_4014 [cytosol] + 4.14594e-05 prot_Q9HCR9 [extracellular] => AMP [cytosol] | several | - | PDE11A | -
(No9) | pmet_HMR_4014 [cytosol] + 6.31313e-08 prot_P16499 [extracellular] => AMP [cytosol] | several | - | PDE6A | -
(No10) | pmet_HMR_4014 [cytosol] + 6.31313e-08 prot_P35913 [extracellular] => AMP [cytosol] | several | - | PDE6B | -
(No11) | pmet_HMR_4014 [cytosol] + 4.14594e-05 prot_O95998 [extracellular] => AMP [cytosol] | several | - | IL18BP | -
(No12) | pmet_HMR_4014 [cytosol] + 6.31313e-08 prot_O76074 [extracellular] => AMP [cytosol] | several | - | PDE5A | -
(No13) | pmet_HMR_4014 [cytosol] + 4.89908e-07 prot_Q13370 [extracellular] => AMP [cytosol] | several | - | PDE3B | -
(No14) | pmet_HMR_4014 [cytosol] + 4.14594e-05 prot_O43924 [extracellular] => AMP [cytosol] | several | - | PDE6D | -
(No15) | pmet_HMR_4014 [cytosol] + 6.31313e-08 prot_O76083 [extracellular] => AMP [cytosol] | several | - | PDE9A | -
(No16) | pmet_HMR_4014 [cytosol] + 4.14594e-05 prot_Q9NP56 [extracellular] => AMP [cytosol] | several | - | PDE7B | -
(No17) | pmet_HMR_4014 [cytosol] + 4.89908e-07 prot_Q14432 [extracellular] => AMP [cytosol] | several | - | PDE3A | -
(No18) | pmet_HMR_4014 [cytosol] + 4.14594e-05 prot_Q07343 [extracellular] => AMP [cytosol] | several | - | PDE4B | -
(No19) | pmet_HMR_4014 [cytosol] + 6.31313e-08 prot_P18545 [extracellular] => AMP [cytosol] | several | - | PDE6G | -
(No20) | pmet_HMR_4014 [cytosol] + 4.89908e-07 prot_O00408 [extracellular] => AMP [cytosol] | several | - | PDE2A | -
(No21) | pmet_HMR_4014 [cytosol] + 4.14594e-05 prot_Q13946 [extracellular] => AMP [cytosol] | several | - | PDE7A | -
(No1) | 9.67867e-06 prot_Q02153 [extracellular] + pmet_HMR_4022 [cytosol] => cGMP [cytosol] + PPi [cytosol] | several | - | GUCY1B1 | -
(No2) | 9.67867e-06 prot_P25092 [extracellular] + pmet_HMR_4022 [cytosol] => cGMP [cytosol] + PPi [cytosol] | several | - | GUCY2C | -
(No3) | 8.16993e-06 prot_Q08462 [extracellular] + pmet_HMR_4022 [cytosol] => cGMP [cytosol] + PPi [cytosol] | several | - | ADCY2 | -
(No4) | 8.16993e-06 prot_P51828 [extracellular] + pmet_HMR_4022 [cytosol] => cGMP [cytosol] + PPi [cytosol] | several | - | ADCY7 | -
(No5) | 8.16993e-06 prot_Q8NFM4 [extracellular] + pmet_HMR_4022 [cytosol] => cGMP [cytosol] + PPi [cytosol] | several | - | ADCY4 | -
(No6) | 9.67867e-06 prot_Q02846 [extracellular] + pmet_HMR_4022 [cytosol] => cGMP [cytosol] + PPi [cytosol] | several | - | GUCY2D | -
(No7) | 8.16993e-06 prot_O60266 [extracellular] + pmet_HMR_4022 [cytosol] => cGMP [cytosol] + PPi [cytosol] | several | - | ADCY3 | -
(No8) | 9.67867e-06 prot_P33402 [extracellular] + pmet_HMR_4022 [cytosol] => cGMP [cytosol] + PPi [cytosol] | several | - | GUCY1A2 | -
(No9) | 8.16993e-06 prot_P40145 [extracellular] + pmet_HMR_4022 [cytosol] => cGMP [cytosol] + PPi [cytosol] | several | - | ADCY8 | -
(No10) | 9.67867e-06 prot_P20594 [extracellular] + pmet_HMR_4022 [cytosol] => cGMP [cytosol] + PPi [cytosol] | several | - | NPR2 | -
(No11) | 8.16993e-06 prot_O60503 [extracellular] + pmet_HMR_4022 [cytosol] => cGMP [cytosol] + PPi [cytosol] | several | - | ADCY9 | -
(No12) | 9.67867e-06 prot_Q02108 [extracellular] + pmet_HMR_4022 [cytosol] => cGMP [cytosol] + PPi [cytosol] | several | - | GUCY1A1 | -
(No13) | 8.16993e-06 prot_Q08828 [extracellular] + pmet_HMR_4022 [cytosol] => cGMP [cytosol] + PPi [cytosol] | several | - | ADCY1 | -
(No14) | 9.67867e-06 prot_P16066 [extracellular] + pmet_HMR_4022 [cytosol] => cGMP [cytosol] + PPi [cytosol] | several | - | NPR1 | -
(No15) | 8.16993e-06 prot_O95622 [extracellular] + pmet_HMR_4022 [cytosol] => cGMP [cytosol] + PPi [cytosol] | several | - | ADCY5 | -
(No16) | 8.16993e-06 prot_O43306 [extracellular] + pmet_HMR_4022 [cytosol] => cGMP [cytosol] + PPi [cytosol] | several | - | ADCY6 | -
(No1) | pmet_HMR_4040 [cytosol] + 0.000231481 prot_P20839 [extracellular] => H+ [cytosol] + NADH [cytosol] + xanthosine-5-phosphate [cytosol] | several | - | IMPDH1 | -
(No2) | pmet_HMR_4040 [cytosol] + 0.000231481 prot_P12268 [extracellular] => H+ [cytosol] + NADH [cytosol] + xanthosine-5-phosphate [cytosol] | several | - | IMPDH2 | -
(No1) | pmet_HMR_4042 [cytosol] + 5.05051e-05 prot_P30520 [extracellular] => adenylosuccinate [cytosol] + GDP [cytosol] + Pi [cytosol] | several | - | ADSS2 | -
(No2) | pmet_HMR_4042 [cytosol] + 5.05051e-05 prot_Q8N142 [extracellular] => adenylosuccinate [cytosol] + GDP [cytosol] + Pi [cytosol] | several | - | ADSS1 | -
(No1) | 0.000233427 prot_P27815 [extracellular] + pmet_HMR_4048 [cytosol] => GMP [cytosol] | several | - | PDE4A | -
(No2) | 0.000233427 prot_O60658 [extracellular] + pmet_HMR_4048 [cytosol] => GMP [cytosol] | several | - | PDE8A | -
(No3) | 0.000233427 prot_Q08493 [extracellular] + pmet_HMR_4048 [cytosol] => GMP [cytosol] | several | - | PDE4C | -
(No4) | 0.000126263 prot_Q9Y233 [extracellular] + pmet_HMR_4048 [cytosol] => GMP [cytosol] | several | - | ENSG00000112541 | -
(No5) | 0.000233427 prot_O95263 [extracellular] + pmet_HMR_4048 [cytosol] => GMP [cytosol] | several | - | PDE8B | -
(No6) | 4.16458e-07 prot_P54750 [extracellular] + pmet_HMR_4048 [cytosol] => GMP [cytosol] | several | - | PDE1A | -
(No7) | 4.16458e-07 prot_Q01064 [extracellular] + pmet_HMR_4048 [cytosol] => GMP [cytosol] | several | - | PDE1B | -
(No8) | 0.000126263 prot_Q9HCR9 [extracellular] + pmet_HMR_4048 [cytosol] => GMP [cytosol] | several | - | PDE11A | -
(No9) | 0.000126263 prot_P16499 [extracellular] + pmet_HMR_4048 [cytosol] => GMP [cytosol] | several | - | PDE6A | -
(No10) | 0.000126263 prot_P35913 [extracellular] + pmet_HMR_4048 [cytosol] => GMP [cytosol] | several | - | PDE6B | -
(No11) | 0.000126263 prot_O95998 [extracellular] + pmet_HMR_4048 [cytosol] => GMP [cytosol] | several | - | IL18BP | -
(No12) | 0.000126263 prot_O76074 [extracellular] + pmet_HMR_4048 [cytosol] => GMP [cytosol] | several | - | PDE5A | -
(No13) | 4.16458e-07 prot_Q13370 [extracellular] + pmet_HMR_4048 [cytosol] => GMP [cytosol] | several | - | PDE3B | -
(No14) | 0.000126263 prot_O43924 [extracellular] + pmet_HMR_4048 [cytosol] => GMP [cytosol] | several | - | PDE6D | -
(No15) | 0.000126263 prot_O76083 [extracellular] + pmet_HMR_4048 [cytosol] => GMP [cytosol] | several | - | PDE9A | -
(No16) | 0.000233427 prot_Q9NP56 [extracellular] + pmet_HMR_4048 [cytosol] => GMP [cytosol] | several | - | PDE7B | -
(No17) | 4.16458e-07 prot_Q14432 [extracellular] + pmet_HMR_4048 [cytosol] => GMP [cytosol] | several | - | PDE3A | -
(No18) | 0.000233427 prot_Q07343 [extracellular] + pmet_HMR_4048 [cytosol] => GMP [cytosol] | several | - | PDE4B | -
(No19) | 0.000126263 prot_P18545 [extracellular] + pmet_HMR_4048 [cytosol] => GMP [cytosol] | several | - | PDE6G | -
(No20) | 4.16458e-07 prot_O00408 [extracellular] + pmet_HMR_4048 [cytosol] => GMP [cytosol] | several | - | PDE2A | -
(No21) | 0.000233427 prot_Q13946 [extracellular] + pmet_HMR_4048 [cytosol] => GMP [cytosol] | several | - | PDE7A | -
(No1) | pmet_HMR_4080 [cytosol] + 3.16106e-08 prot_Q01433 [extracellular] => IMP [cytosol] + NH3 [cytosol] | several | - | AMPD2 | -
(No2) | pmet_HMR_4080 [cytosol] + 3.16106e-08 prot_P23109 [extracellular] => IMP [cytosol] + NH3 [cytosol] | several | - | AMPD1 | -
(No3) | pmet_HMR_4080 [cytosol] + 3.16106e-08 prot_Q01432 [extracellular] => IMP [cytosol] + NH3 [cytosol] | several | - | AMPD3 | -
(No1) | 2.52525e-06 prot_P14618 [extracellular] + pmet_HMR_4171 [cytosol] => GTP [cytosol] + pyruvate [cytosol] | several | - | PKM | -
(No2) | 2.52525e-06 prot_P30613 [extracellular] + pmet_HMR_4171 [cytosol] => GTP [cytosol] + pyruvate [cytosol] | several | - | PKLR | -
(No1) | pmet_HMR_4412 [cytosol] + 9.57854e-05 prot_Q9UPQ9 [extracellular] => adenylosuccinate [cytosol] | several | - | TNRC6B | -
(No2) | pmet_HMR_4412 [cytosol] + 9.57854e-05 prot_P30566 [extracellular] => adenylosuccinate [cytosol] | several | - | ADSL | -
(No1) | 9.61169e-07 prot_P15309 [extracellular] + pmet_HMR_4417 [cytosol] => inosine [cytosol] + Pi [cytosol] | several | - | ACP3 | -
(No2) | 9.61169e-07 prot_P49902 [extracellular] + pmet_HMR_4417 [cytosol] => inosine [cytosol] + Pi [cytosol] | several | - | NT5C2 | -
(No3) | 9.61169e-07 prot_Q9BXI3 [extracellular] + pmet_HMR_4417 [cytosol] => inosine [cytosol] + Pi [cytosol] | several | - | NT5C1A | -
(No4) | 9.61169e-07 prot_Q9H0P0 [extracellular] + pmet_HMR_4417 [cytosol] => inosine [cytosol] + Pi [cytosol] | several | - | NT5C3A | -
(No5) | 2.86074e-07 prot_Q8TCD5 [extracellular] + pmet_HMR_4417 [cytosol] => inosine [cytosol] + Pi [cytosol] | several | - | NT5C | -
(No6) | 9.61169e-07 prot_P21589 [extracellular] + pmet_HMR_4417 [cytosol] => inosine [cytosol] + Pi [cytosol] | several | - | NT5E | -
(No7) | 9.61169e-07 prot_Q969T7 [extracellular] + pmet_HMR_4417 [cytosol] => inosine [cytosol] + Pi [cytosol] | several | - | NT5C3B | -
(No8) | 2.86074e-07 prot_Q9NYW8 [extracellular] + pmet_HMR_4417 [cytosol] => inosine [cytosol] + Pi [cytosol] | several | - | RBAK | -
(No9) | 9.61169e-07 prot_Q96P26 [extracellular] + pmet_HMR_4417 [cytosol] => inosine [cytosol] + Pi [cytosol] | several | - | NT5C1B | -
(No10) | 2.86074e-07 prot_Q9NPB1 [extracellular] + pmet_HMR_4417 [cytosol] => inosine [cytosol] + Pi [cytosol] | several | - | NT5M | -
(No1) | pmet_HMR_4419 [cytosol] + 0.000280112 prot_Q9P2T1 [extracellular] => IMP [cytosol] + NADP+ [cytosol] + NH3 [cytosol] | several | - | GMPR2 | -
(No2) | pmet_HMR_4419 [cytosol] + 0.000280112 prot_P36959 [extracellular] => IMP [cytosol] + NADP+ [cytosol] + NH3 [cytosol] | several | - | GMPR | -
(No1) | 2.35007e-07 prot_P14618 [extracellular] + pmet_HMR_4421 [cytosol] => dATP [cytosol] + pyruvate [cytosol] | several | - | PKM | -
(No2) | 2.35007e-07 prot_P30613 [extracellular] + pmet_HMR_4421 [cytosol] => dATP [cytosol] + pyruvate [cytosol] | several | - | PKLR | -
(No1) | 9.61169e-07 prot_P15309 [extracellular] + pmet_HMR_4449 [cytosol] => guanosine [cytosol] + Pi [cytosol] | several | - | ACP3 | -
(No2) | 9.61169e-07 prot_P49902 [extracellular] + pmet_HMR_4449 [cytosol] => guanosine [cytosol] + Pi [cytosol] | several | - | NT5C2 | -
(No3) | 9.61169e-07 prot_Q9BXI3 [extracellular] + pmet_HMR_4449 [cytosol] => guanosine [cytosol] + Pi [cytosol] | several | - | NT5C1A | -
(No4) | 9.61169e-07 prot_Q9H0P0 [extracellular] + pmet_HMR_4449 [cytosol] => guanosine [cytosol] + Pi [cytosol] | several | - | NT5C3A | -
(No5) | 2.86074e-07 prot_Q8TCD5 [extracellular] + pmet_HMR_4449 [cytosol] => guanosine [cytosol] + Pi [cytosol] | several | - | NT5C | -
(No6) | 9.61169e-07 prot_P21589 [extracellular] + pmet_HMR_4449 [cytosol] => guanosine [cytosol] + Pi [cytosol] | several | - | NT5E | -
(No7) | 9.61169e-07 prot_Q969T7 [extracellular] + pmet_HMR_4449 [cytosol] => guanosine [cytosol] + Pi [cytosol] | several | - | NT5C3B | -
(No8) | 2.86074e-07 prot_Q9NYW8 [extracellular] + pmet_HMR_4449 [cytosol] => guanosine [cytosol] + Pi [cytosol] | several | - | RBAK | -
(No9) | 9.61169e-07 prot_Q96P26 [extracellular] + pmet_HMR_4449 [cytosol] => guanosine [cytosol] + Pi [cytosol] | several | - | NT5C1B | -
(No10) | 2.86074e-07 prot_Q9NPB1 [extracellular] + pmet_HMR_4449 [cytosol] => guanosine [cytosol] + Pi [cytosol] | several | - | NT5M | -
(No1) | 3.54761e-07 prot_P54819 [extracellular] + pmet_HMR_4480 [cytosol] => ATP [cytosol] + dAMP [cytosol] | several | - | AK2 | -
(No2) | pmet_HMR_4480 [cytosol] + 6.82501e-06 prot_P49748 [extracellular] => ATP [cytosol] + dAMP [cytosol] | several | - | ACADVL | -

Subsystem: Transport